# Phospholipid Biosynthesis CL(15:1(11Z)/15:1(9Z)/16:0/26:1(11Z)) (PW761174)

Organism: Escherichia coli
Category: Metabolic

## Description
Phospholipids are membrane components in E. coli. The major phospholipids of E. coli are phosphatidylethanolamine, phosphatidylglycerol and cardiolipin. All phospholipids contain sn-glycerol-3-phosphate esterified with fatty acids at the sn-1 and sn-2 positions. The reaction starts from a glycerone phosphate (dihydroxyacetone phosphate) produced in glycolysis. The glycerone phosphate is transformed to a sn-glycerol 3-phosphate (glycerol 3 phosphate) by NADPH driven glycerol-3-phosphate dehydrogenase. Sn-glycerol 3-phosphate is transformed to a 1-acyl-sn-glycerol 3-phosphate(1-oleyl-2-lyso-phosphatidate , 1-palmitoylglycerol 3-phosphate , 1-stearoyl-sn-glycerol 3-phosphate). This can be achieve by a sn-glycerol-3-phosphate 1-0-acyltransferase that interacts either with a long-chain acyl-CoA or with an acyl-[acp]. The 1-acyl-sn-glycerol 3-phosphate is transformed into a 1,2-diacyl-sn-glycerol 3-phosphate through a 1-acylglycerol-3-phosphate O-acyltransferase. This compound is then converted into a CPD-diacylglycerol through a CTP (phosphatidate cytididyltransferase. CPD-diacylglycerol can be transformed either to a L-1-phosphatidylserine or a L-1-phosphatidylglycerol-phosphate through a phosphatidylserine synthase or a phosphatidylglycerophosphate synthase respectively. The L-1-phosphatidylserine transforms into L-1-phosphatidylethanolamine through a phosphatidylserine decarboxylase, o the other hand L-1-phosphatidylglycerol-phosphate gets transformed into a L-1-phosphatidyl-glycerol through a phosphatidylglycerophosphatase. These 2 products combines produce a cardiolipin and a ethanolamine. The L-1 phosphatidyl-glycerol can also interact with cardiolipin synthase resulting in a glycerol and a cardiolipin.

## References
PMID 26443744